One subsystem of output_orthofinder_from_sf301 (PaulineGHG/aucomana), a genome-scale metabolic model of an organism or community that the file does not name: 3 reactions and 3 genes.

1. adenosine deaminase
   adenosine + H+ + H2O => inosine + ammonium  (cytosol)
   Genes: EcHS_A1698

2. inosine-guanosine kinase
   inosine + ATP => H+ + IMP + ADP  (cytosol)
   Genes: EcHS_A0554

3. purine-nucleoside phosphorylase
   adenosine + phosphate <=> adenine + α-D-ribose-1-phosphate  (cytosol)
   Genes: EcHS_A4619

Genes: EcHS_A1698, EcHS_A4619, EcHS_A0554

Subsystem: adenine and adenosine salvage V